One subsystem of Draft network from ecol st, a genome-scale metabolic model of Ralstonia pseudosolanacearum GMI1000: 105 reactions and 35 genes.
The model file names no subsystems; reactions are grouped by the subsystem or pathway that their identifiers have in BiGG, VMH, KEGG or MetaCyc, so a group may be only a fragment of its pathway.

1. fatty-acid-CoA ligase (hexadecanoate transport via vectoral Co-A coupling), EC 6.2.1.3
   CoA [cytosol] + ATP [cytosol] + Hexadecanoate (n-C16:0) [periplasm] + H+ [periplasm] => H+ [cytosol] + Diphosphate [cytosol] + Palmitoyl-CoA (n-C16:0CoA) [cytosol] + AMP [cytosol]
   Genes: (RSc2857) or (no_ortholog)

2. fatty-acid-CoA ligase (octadecanoate transport via vectoral Co-A coupling), EC 6.2.1.3
   octadecanoate (n-C18:0) [periplasm] + CoA [cytosol] + H+ [periplasm] + ATP [cytosol] => Diphosphate [cytosol] + Stearoyl-CoA (n-C18:0CoA) [cytosol] + AMP [cytosol] + H+ [cytosol]
   Genes: (RSc2857) or (no_ortholog)

3. 3-oxoacyl-[acyl-carrier-protein] reductase (n-C4:0), EC 1.1.1.100
   H+ + Acetoacetyl-ACP + NADPH <=> (3R)-3-Hydroxyacyl-[acyl-carrier protein] + NADP+  (cytosol)
   Genes: RSc1052

4. 3-hydroxyacyl-[acyl-carrier-protein] dehydratase (n-C4:0), EC 4.2.1.58
   (3R)-3-Hydroxyacyl-[acyl-carrier protein] => But-2-enoyl-[acyl-carrier protein] + H2O  (cytosol)
   Genes: (RSc1415) or (no_ortholog)

5. enoyl-[acyl-carrier-protein] reductase (NADPH) (n-C4:0), EC 1.3.1.10
   NADPH + But-2-enoyl-[acyl-carrier protein] + H+ => Butyryl-ACP (n-C4:0ACP) + NADP+  (cytosol)
   Genes: RSc1172

6. 3-oxoacyl-[acyl-carrier-protein] synthase (n-C6:0), EC 2.3.1.41
   Butyryl-ACP (n-C4:0ACP) + H+ + Malonyl-[acyl-carrier protein] => CO2 + acyl carrier protein + 3-Oxohexanoyl-[acyl-carrier protein]  (cytosol)
   Genes: (RSc1054) or (RSp0357)

7. 3-oxoacyl-[acyl-carrier-protein] reductase (n-C6:0), EC 1.1.1.100
   3-Oxohexanoyl-[acyl-carrier protein] + NADPH + H+ <=> NADP+ + (R)-3-Hydroxyhexanoyl-[acyl-carrier protein]  (cytosol)
   Genes: RSc1052

8. 3-hydroxyacyl-[acyl-carrier-protein] dehydratase (n-C6:0), EC 4.2.1.58
   (R)-3-Hydroxyhexanoyl-[acyl-carrier protein] => H2O + trans-Hex-2-enoyl-[acyl-carrier protein]  (cytosol)
   Genes: (RSc1415) or (no_ortholog)

9. enoyl-[acyl-carrier-protein] reductase (NADH) (n-C6:0), EC 1.3.1.9
   H+ + NADH + trans-Hex-2-enoyl-[acyl-carrier protein] => NAD+ + Hexanoyl-ACP (n-C6:0ACP)  (cytosol)
   Genes: RSc1172

10. 3-oxoacyl-[acyl-carrier-protein] synthase (n-C8:0), EC 2.3.1.41
   Hexanoyl-ACP (n-C6:0ACP) + Malonyl-[acyl-carrier protein] + H+ => CO2 + acyl carrier protein + 3-Oxooctanoyl-[acyl-carrier protein]  (cytosol)
   Genes: (RSc1054) or (RSp0357)

11. 3-oxoacyl-[acyl-carrier-protein] reductase (n-C8:0), EC 1.1.1.100
   H+ + 3-Oxooctanoyl-[acyl-carrier protein] + NADPH <=> NADP+ + (R)-3-Hydroxyoctanoyl-[acyl-carrier protein]  (cytosol)
   Genes: RSc1052

12. 3-hydroxyacyl-[acyl-carrier-protein] dehydratase (n-C8:0), EC 4.2.1.58
   (R)-3-Hydroxyoctanoyl-[acyl-carrier protein] => trans-Oct-2-enoyl-[acyl-carrier protein] + H2O  (cytosol)
   Genes: (RSc1415) or (no_ortholog)

13. enoyl-[acyl-carrier-protein] reductase (NADH) (n-C8:0), EC 1.3.1.9
   H+ + NADH + trans-Oct-2-enoyl-[acyl-carrier protein] => Octanoyl-ACP (n-C8:0ACP) + NAD+  (cytosol)
   Genes: RSc1172

14. 3-oxoacyl-[acyl-carrier-protein] synthase (n-C10:0), EC 2.3.1.41
   Octanoyl-ACP (n-C8:0ACP) + Malonyl-[acyl-carrier protein] + H+ => acyl carrier protein + CO2 + 3-Oxodecanoyl-[acyl-carrier protein]  (cytosol)
   Genes: (RSc1054) or (RSp0357)

15. 3-oxoacyl-[acyl-carrier-protein] reductase (n-C10:0), EC 1.1.1.100
   H+ + 3-Oxodecanoyl-[acyl-carrier protein] + NADPH <=> (R)-3-Hydroxydecanoyl-[acyl-carrier protein] + NADP+  (cytosol)
   Genes: RSc1052

16. 3-hydroxyacyl-[acyl-carrier-protein] dehydratase (n-C10:0), EC 4.2.1.60
   (R)-3-Hydroxydecanoyl-[acyl-carrier protein] => H2O + trans-Dec-2-enoyl-[acyl-carrier protein]  (cytosol)
   Genes: (RSc1415) or (no_ortholog)

17. enoyl-[acyl-carrier-protein] reductase (NADH) (n-C10:0), EC 1.3.1.9
   trans-Dec-2-enoyl-[acyl-carrier protein] + NADH + H+ => NAD+ + Decanoyl-ACP (n-C10:0ACP)  (cytosol)
   Genes: RSc1172

18. 3-oxoacyl-[acyl-carrier-protein] synthase (n-C12:0), EC 2.3.1.41
   Malonyl-[acyl-carrier protein] + H+ + Decanoyl-ACP (n-C10:0ACP) => 3-Oxododecanoyl-[acyl-carrier protein] + acyl carrier protein + CO2  (cytosol)
   Genes: (RSc1054) or (RSp0357)

19. 3-oxoacyl-[acyl-carrier-protein] reductase (n-C12:0), EC 1.1.1.100
   3-Oxododecanoyl-[acyl-carrier protein] + NADPH + H+ <=> (R)-3-Hydroxydodecanoyl-[acyl-carrier protein] + NADP+  (cytosol)
   Genes: RSc1052

20. 3-hydroxyacyl-[acyl-carrier-protein] dehydratase (n-C12:0), EC 4.2.1.61
   (R)-3-Hydroxydodecanoyl-[acyl-carrier protein] => H2O + trans-Dodec-2-enoyl-[acyl-carrier protein]  (cytosol)
   Genes: (RSc1415) or (no_ortholog)

21. enoyl-[acyl-carrier-protein] reductase (NADPH) (n-C12:0), EC 1.3.1.10
   H+ + NADPH + trans-Dodec-2-enoyl-[acyl-carrier protein] => NADP+ + Dodecanoyl-ACP (n-C12:0ACP)  (cytosol)
   Genes: RSc1172

22. 3-oxoacyl-[acyl-carrier-protein] synthase (n-C14:0), EC 2.3.1.41
   Malonyl-[acyl-carrier protein] + H+ + Dodecanoyl-ACP (n-C12:0ACP) => 3-Oxotetradecanoyl-[acyl-carrier protein] + CO2 + acyl carrier protein  (cytosol)
   Genes: (RSc1054) or (RSp0357)

23. 3-oxoacyl-[acyl-carrier-protein] reductase (n-C14:0), EC 1.1.1.100
   H+ + 3-Oxotetradecanoyl-[acyl-carrier protein] + NADPH <=> NADP+ + (R)-3-Hydroxytetradecanoyl-[acyl-carrier protein]  (cytosol)
   Genes: RSc1052

24. 3-hydroxyacyl-[acyl-carrier-protein] dehydratase (n-C14:0), EC 4.2.1.61
   (R)-3-Hydroxytetradecanoyl-[acyl-carrier protein] => H2O + trans-Tetradec-2-enoyl-[acyl-carrier protein]  (cytosol)
   Genes: (RSc1415) or (no_ortholog)

25. enoyl-[acyl-carrier-protein] reductase (NADPH) (n-C14:0), EC 1.3.1.10
   trans-Tetradec-2-enoyl-[acyl-carrier protein] + H+ + NADPH => Myristoyl-ACP (n-C14:0ACP) + NADP+  (cytosol)
   Genes: RSc1172

26. 3-oxoacyl-[acyl-carrier-protein] synthase (n-C16:0), EC 2.3.1.41
   H+ + Malonyl-[acyl-carrier protein] + Myristoyl-ACP (n-C14:0ACP) => 3-Oxohexadecanoyl-[acyl-carrier protein] + acyl carrier protein + CO2  (cytosol)
   Genes: (RSc1054) or (RSp0357)

27. 3-oxoacyl-[acyl-carrier-protein] reductase (n-C16:0), EC 1.1.1.100
   NADPH + H+ + 3-Oxohexadecanoyl-[acyl-carrier protein] <=> R-3-hydroxypalmitoyl-[acyl-carrier protein] + NADP+  (cytosol)
   Genes: RSc1052

28. 3-hydroxyacyl-[acyl-carrier-protein] dehydratase (n-C16:0), EC 4.2.1.61
   R-3-hydroxypalmitoyl-[acyl-carrier protein] => H2O + trans-Hexadec-2-enoyl-[acyl-carrier protein]  (cytosol)
   Genes: (RSc1415) or (no_ortholog)

29. enoyl-[acyl-carrier-protein] reductase (NADH) (n-C16:0), EC 1.3.1.9
   trans-Hexadec-2-enoyl-[acyl-carrier protein] + H+ + NADH => NAD+ + Palmitoyl-ACP (n-C16:0ACP)  (cytosol)
   Genes: RSc1172

30. 3-oxoacyl-[acyl-carrier-protein] synthase (n-C18:0), EC 2.3.1.41
   Malonyl-[acyl-carrier protein] + H+ + Palmitoyl-ACP (n-C16:0ACP) => 3-Oxooctadecanoyl-[acyl-carrier protein] + CO2 + acyl carrier protein  (cytosol)
   Genes: (RSc1054) or (RSp0357)

31. 3-oxoacyl-[acyl-carrier-protein] reductase (n-C18:0), EC 1.1.1.100
   H+ + 3-Oxooctadecanoyl-[acyl-carrier protein] + NADPH <=> NADP+ + (R)-3-Hydroxyoctadecanoyl-[acyl-carrier protein]  (cytosol)
   Genes: RSc1052

32. 3-hydroxyacyl-[acyl-carrier-protein] dehydratase (n-C18:0), EC 4.2.1.61
   (R)-3-Hydroxyoctadecanoyl-[acyl-carrier protein] => trans-octadec-2-enoyl-[acyl-carrier protein] + H2O  (cytosol)
   Genes: (RSc1415) or (no_ortholog)

33. enoyl-[acyl-carrier-protein] reductase (NADH) (n-C18:0), EC 1.3.1.9
   NADH + H+ + trans-octadec-2-enoyl-[acyl-carrier protein] => Octadecanoyl-ACP (n-C18:0ACP) + NAD+  (cytosol)
   Genes: RSc1172

34. enoyl-[acyl-carrier-protein] reductase (NADPH) (n-C18:0), EC 1.3.1.10
   H+ + trans-octadec-2-enoyl-[acyl-carrier protein] + NADPH => NADP+ + Octadecanoyl-ACP (n-C18:0ACP)  (cytosol)
   Genes: RSc1172

35. acyl-[acyl-carrier-protein] synthetase  (n-C8:0), EC 6.2.1.20
   acyl carrier protein + ATP + octanoate (n-C8:0) => AMP + Octanoyl-ACP (n-C8:0ACP) + Diphosphate  (cytosol)
   Genes: RSc1053 and no_ortholog

36. acyl-[acyl-carrier-protein] synthetase (n-C14:0), EC 6.2.1.20
   acyl carrier protein + tetradecanoate (n-C14:0) + ATP => Diphosphate + AMP + Myristoyl-ACP (n-C14:0ACP)  (cytosol)
   Genes: RSc1053 and no_ortholog

37. acyl-[acyl-carrier-protein] synthetase  (n-C14:1), EC 6.2.1.20
   tetradecenoate (n-C14:1) + acyl carrier protein + ATP => AMP + cis-tetradec-7-enoyl-[acyl-carrier protein] (n-C14:1) + Diphosphate  (cytosol)
   Genes: RSc1053 and no_ortholog

38. 3-oxoacyl-[acyl-carrier-protein] synthase (n-C16:1), EC 2.3.1.41
   cis-tetradec-7-enoyl-[acyl-carrier protein] (n-C14:1) + Malonyl-[acyl-carrier protein] + H+ => 3-oxo-cis-palm-9-eoyl-[acyl-carrier protein] + acyl carrier protein + CO2  (cytosol)
   Genes: RSp0357

39. 3-oxoacyl-[acyl-carrier-protein] reductase (n-C16:1), EC 1.1.1.100
   NADPH + H+ + 3-oxo-cis-palm-9-eoyl-[acyl-carrier protein] => (R)-3-hydroxy-cis-palm-9-eoyl-[acyl-carrier protein] + NADP+  (cytosol)
   Genes: RSc1052

40. 3-hydroxyacyl-[acyl-carrier-protein] dehydratase (n-C16:1), EC 4.2.1.61
   (R)-3-hydroxy-cis-palm-9-eoyl-[acyl-carrier protein] => trans-3-cis-9-palmitoleoyl-[acyl-carrier protein] + H2O  (cytosol)
   Genes: (RSc1415) or (no_ortholog)

41. enoyl-[acyl-carrier-protein] reductase (NADPH) (n-C16:1), EC 1.3.1.10
   NADPH + trans-3-cis-9-palmitoleoyl-[acyl-carrier protein] + H+ => NADP+ + cis-hexadec-9-enoyl-[acyl-carrier protein] (n-C16:1)  (cytosol)
   Genes: RSc1172

42. 3-oxoacyl-[acyl-carrier-protein] synthase (n-C18:1), EC 2.3.1.41
   H+ + cis-hexadec-9-enoyl-[acyl-carrier protein] (n-C16:1) + Malonyl-[acyl-carrier protein] => CO2 + 3-oxo-cis-vacc-11-enoyl-[acyl-carrier protein] + acyl carrier protein  (cytosol)
   Genes: RSc1054

43. 3-oxoacyl-[acyl-carrier-protein] reductase (n-C18:1), EC 1.1.1.100
   NADPH + H+ + 3-oxo-cis-vacc-11-enoyl-[acyl-carrier protein] => NADP+ + (R)-3-hydroxy-cis-vacc-11-enoyl-[acyl-carrier protein]  (cytosol)
   Genes: RSc1052

44. 3-hydroxyacyl-[acyl-carrier-protein] dehydratase (n-C18:1), EC 4.2.1.61
   (R)-3-hydroxy-cis-vacc-11-enoyl-[acyl-carrier protein] => H2O + trans-3-cis-11-vacceoyl-[acyl-carrier protein]  (cytosol)
   Genes: (RSc1415) or (no_ortholog)

45. enoyl-[acyl-carrier-protein] reductase (NADH) (n-C18:1), EC 1.3.1.9
   NADH + H+ + trans-3-cis-11-vacceoyl-[acyl-carrier protein] => NAD+ + cis-octadec-11-enoyl-[acyl-carrier protein] (n-C18:1)  (cytosol)
   Genes: RSc1172

46. enoyl-[acyl-carrier-protein] reductase (NADPH) (n-C18:1), EC 1.3.1.10
   NADPH + trans-3-cis-11-vacceoyl-[acyl-carrier protein] + H+ => NADP+ + cis-octadec-11-enoyl-[acyl-carrier protein] (n-C18:1)  (cytosol)
   Genes: RSc1172

47. acyl-[acyl-carrier-protein] synthetase  (n-C16:0), EC 6.2.1.20
   ATP + Hexadecanoate (n-C16:0) + acyl carrier protein => Diphosphate + AMP + Palmitoyl-ACP (n-C16:0ACP)  (cytosol)
   Genes: RSc1053 and no_ortholog

48. acyl-[acyl-carrier-protein] synthetase  (n-C16:1), EC 6.2.1.20
   acyl carrier protein + ATP + Hexadecenoate (n-C16:1) => Diphosphate + cis-hexadec-9-enoyl-[acyl-carrier protein] (n-C16:1) + AMP  (cytosol)
   Genes: RSc1053 and no_ortholog

49. acyl-[acyl-carrier-protein] synthetase  (n-C18:1), EC 6.2.1.20
   ATP + octadecenoate (n-C18:1) + acyl carrier protein => AMP + Diphosphate + cis-octadec-11-enoyl-[acyl-carrier protein] (n-C18:1)  (cytosol)
   Genes: RSc1053 and no_ortholog

50. acyl-[acyl-carrier-protein] synthetase  (n-C18:0), EC 6.2.1.20
   ATP + acyl carrier protein + octadecanoate (n-C18:0) => Octadecanoyl-ACP (n-C18:0ACP) + AMP + Diphosphate  (cytosol)
   Genes: RSc1053 and no_ortholog

51. acyl-[acyl-carrier-protein] synthetase  (n-C12:0), EC 6.2.1.20
   Dodecanoate (n-C12:0) + acyl carrier protein + ATP => AMP + Dodecanoyl-ACP (n-C12:0ACP) + Diphosphate  (cytosol)
   Genes: RSc1053 and no_ortholog

52. acyl-[acyl-carrier-protein] synthetase  (n-C10:0), EC 6.2.1.20
   acyl carrier protein + Decanoate (n-C10:0) + ATP => Diphosphate + AMP + Decanoyl-ACP (n-C10:0ACP)  (cytosol)
   Genes: RSc1053 and no_ortholog

53. enoyl-[acyl-carrier-protein] reductase (NADH) (n-C16:1), EC 1.3.1.9
   NADH + H+ + trans-3-cis-9-palmitoleoyl-[acyl-carrier protein] => cis-hexadec-9-enoyl-[acyl-carrier protein] (n-C16:1) + NAD+  (cytosol)
   Genes: RSc1172

54. enoyl-[acyl-carrier-protein] reductase (NADPH) (n-C16:0), EC 1.3.1.10
   NADPH + H+ + trans-Hexadec-2-enoyl-[acyl-carrier protein] => Palmitoyl-ACP (n-C16:0ACP) + NADP+  (cytosol)
   Genes: RSc1172

55. enoyl-[acyl-carrier-protein] reductase (NADH) (n-C14:0), EC 1.3.1.9
   NADH + trans-Tetradec-2-enoyl-[acyl-carrier protein] + H+ => NAD+ + Myristoyl-ACP (n-C14:0ACP)  (cytosol)
   Genes: RSc1172

56. enoyl-[acyl-carrier-protein] reductase (NADH) (n-C12:0), EC 1.3.1.9
   H+ + trans-Dodec-2-enoyl-[acyl-carrier protein] + NADH => Dodecanoyl-ACP (n-C12:0ACP) + NAD+  (cytosol)
   Genes: RSc1172

57. enoyl-[acyl-carrier-protein] reductase (NADPH) (n-C10:0), EC 1.3.1.10
   trans-Dec-2-enoyl-[acyl-carrier protein] + NADPH + H+ => Decanoyl-ACP (n-C10:0ACP) + NADP+  (cytosol)
   Genes: RSc1172

58. enoyl-[acyl-carrier-protein] reductase (NADPH) (n-C8:0), EC 1.3.1.10
   NADPH + H+ + trans-Oct-2-enoyl-[acyl-carrier protein] => NADP+ + Octanoyl-ACP (n-C8:0ACP)  (cytosol)
   Genes: RSc1172

59. enoyl-[acyl-carrier-protein] reductase (NADPH) (n-C6:0), EC 1.3.1.10
   trans-Hex-2-enoyl-[acyl-carrier protein] + H+ + NADPH => Hexanoyl-ACP (n-C6:0ACP) + NADP+  (cytosol)
   Genes: RSc1172

60. enoyl-[acyl-carrier-protein] reductase (NADH) (n-C4:0), EC 1.3.1.9
   H+ + But-2-enoyl-[acyl-carrier protein] + NADH => NAD+ + Butyryl-ACP (n-C4:0ACP)  (cytosol)
   Genes: RSc1172

61. myo-inositol 1-phosphatase, EC 3.1.3.25
   1D-myo-Inositol 1-phosphate + H2O => myo-Inositol + Phosphate  (cytosol)
   Genes: RSc1160

62. glutamine-fructose-6-phosphate transaminase, EC 2.6.1.16
   D-Fructose 6-phosphate + L-Glutamine => L-Glutamate + D-Glucosamine 6-phosphate  (cytosol)
   Genes: RSc0178

63. phosphoglucosamine mutase, EC 5.4.2.10
   D-Glucosamine 1-phosphate <=> D-Glucosamine 6-phosphate  (cytosol)
   Genes: RSc1528

64. glutamate racemase, EC 5.1.1.3
   D-Glutamate <=> L-Glutamate  (cytosol)
   Genes: RSc1956

65. fatty-acid-CoA ligase (tetradecenoate transport via vectoral Co-A coupling), EC 6.2.1.3
   CoA [cytosol] + ATP [cytosol] + tetradecenoate (n-C14:1) [periplasm] + H+ [periplasm] => Tetradecenoyl-CoA (n-C14:1CoA) [cytosol] + Diphosphate [cytosol] + AMP [cytosol] + H+ [cytosol]
   Genes: (RSc2857) or (no_ortholog)

66. fatty-acid-CoA ligase (octanoate transport via vectoral Co-A coupling), EC 6.2.1.3
   ATP [cytosol] + CoA [cytosol] + H+ [periplasm] + octanoate (n-C8:0) [periplasm] => Octanoyl-CoA (n-C8:0CoA) [cytosol] + Diphosphate [cytosol] + AMP [cytosol] + H+ [cytosol]
   Genes: (RSc2857) or (no_ortholog)

67. undecaprenyl-diphosphatase, EC 3.6.1.27
   H2O + Undecaprenyl diphosphate => Undecaprenyl phosphate + Phosphate + H+  (cytosol)
   Genes: (RSc0701) or (RSc3142) or (no_ortholog)

68. UDP-N-acetylglucosamine:undecaprenylphosphate N-acetylglucosamine -1-phosphate transferase
   Undecaprenyl phosphate + UDP-N-acetyl-D-glucosamine => UMP + Undecaprenyl diphospho N-acetyl-glucosamine  (cytosol)
   Genes: RSc0689

69. phospho-N-acetylmuramoyl-pentapeptide-transferase (meso-2,6-diaminopimelate), EC 2.7.8.13
   Undecaprenyl phosphate + UDP-N-acetylmuramoyl-L-alanyl-D-glutamyl-meso-2,6-diaminopimeloyl-D-alanyl-D-alanine => Undecaprenyl-diphospho-N-acetylmuramoyl-L-alanyl-D-glutamyl-meso-2,6-diaminopimeloyl-D-alanyl-D-alanine + UMP  (cytosol)
   Genes: RSc2847

70. UDP-N-acetylglucosamine-N-acetylmuramyl-(pentapeptide)pyrophosphoryl-undecaprenol N-acetylglucosamine transferase, EC 2.4.1.227
   UDP-N-acetyl-D-glucosamine + Undecaprenyl-diphospho-N-acetylmuramoyl-L-alanyl-D-glutamyl-meso-2,6-diaminopimeloyl-D-alanyl-D-alanine => Undecaprenyl-diphospho-N-acetylmuramoyl-(N-acetylglucosamine)-L-ala-D-glu-meso-2,6-diaminopimeloyl-D-ala-D-ala + UDP + H+  (cytosol)
   Genes: RSc2844

71. UTP-glucose-1-phosphate uridylyltransferase (irreversible), EC 2.7.7.9
   H+ + UTP + D-Glucose 1-phosphate => Diphosphate + UDPglucose  (cytosol)
   Genes: RSc2237

72. UDPglucose 6-dehydrogenase, EC 1.1.1.22
   UDPglucose + H2O + 2 NAD+ => 3 H+ + 2 NADH + UDP-D-glucuronate  (cytosol)
   Genes: RSc0913

73. fatty-acid-CoA ligase (decanoate transport via vectoral Co-A coupling), EC 6.2.1.3
   ATP [cytosol] + Decanoate (n-C10:0) [periplasm] + CoA [cytosol] + H+ [periplasm] => AMP [cytosol] + Diphosphate [cytosol] + Decanoyl-CoA (n-C10:0CoA) [cytosol] + H+ [cytosol]
   Genes: (RSc2857) or (no_ortholog)

74. D-alanine-D-alanine ligase (reversible), EC 6.3.2.4
   ATP + 2 D-Alanine <=> Phosphate + D-Alanyl-D-alanine + H+ + ADP  (cytosol)
   Genes: (RSc2842) or (no_ortholog)

75. UDP-N-acetylmuramoyl-L-alanyl-D-glutamyl-meso-2,6-diaminopimeloyl-D-alanyl-D-alanine synthetase, EC 6.3.2.15
   ATP + UDP-N-acetylmuramoyl-L-alanyl-D-gamma-glutamyl-meso-2,6-diaminopimelate + D-Alanyl-D-alanine => Phosphate + H+ + ADP + UDP-N-acetylmuramoyl-L-alanyl-D-glutamyl-meso-2,6-diaminopimeloyl-D-alanyl-D-alanine  (cytosol)
   Genes: RSc2848

76. Ethanolamine ammonia-lyase, EC 4.3.1.7
   Ethanolamine => Acetaldehyde + Ammonium  (cytosol)
   Genes: RSc3126 and RSc3127

77. fatty-acid-CoA ligase (tetradecanoate transport via vectoral Co-A coupling), EC 6.2.1.3
   CoA [cytosol] + H+ [periplasm] + tetradecanoate (n-C14:0) [periplasm] + ATP [cytosol] => AMP [cytosol] + Tetradecanoyl-CoA (n-C14:0CoA) [cytosol] + Diphosphate [cytosol] + H+ [cytosol]
   Genes: (RSc2857) or (no_ortholog)

78. undecaprenyl-diphosphatase (periplasm), EC 3.6.1.27
   H2O + Undecaprenyl diphosphate => H+ + Undecaprenyl phosphate + Phosphate  (periplasm)
   Genes: (RSc0701) or (RSc3142) or (no_ortholog)

79. fatty-acid-CoA ligase (dodecanoate transport via vectoral Co-A coupling), EC 6.2.1.3
   Dodecanoate (n-C12:0) [periplasm] + CoA [cytosol] + H+ [periplasm] + ATP [cytosol] => Dodecanoyl-CoA (n-C12:0CoA) [cytosol] + Diphosphate [cytosol] + H+ [cytosol] + AMP [cytosol]
   Genes: (RSc2857) or (no_ortholog)

80. glucose-1-phosphate thymidylyltransferase, EC 2.7.7.24
   dTTP + H+ + D-Glucose 1-phosphate => dTDPglucose + Diphosphate  (cytosol)
   Genes: (RSc0684) or (no_ortholog)

81. dTDPglucose 4,6-dehydratase, EC 4.2.1.46
   dTDPglucose => H2O + dTDP-4-dehydro-6-deoxy-D-glucose  (cytosol)
   Genes: (RSc0682) or (no_ortholog)

82. dTDP-4-dehydrorhamnose 3,5-epimerase, EC 5.1.3.13
   dTDP-4-dehydro-6-deoxy-D-glucose => dTDP-4-dehydro-6-deoxy-L-mannose  (cytosol)
   Genes: RSc0685

83. dTDP-4-dehydrorhamnose reductase, EC 1.1.1.133
   NADPH + H+ + dTDP-4-dehydro-6-deoxy-L-mannose => NADP+ + dTDP-L-rhamnose  (cytosol)
   Genes: RSc0683

84. fatty-acid-CoA ligase (octadecenoate transport via vectoral Co-A coupling), EC 6.2.1.3
   ATP [cytosol] + octadecenoate (n-C18:1) [periplasm] + CoA [cytosol] + H+ [periplasm] => AMP [cytosol] + Octadecenoyl-CoA (n-C18:1CoA) [cytosol] + H+ [cytosol] + Diphosphate [cytosol]
   Genes: (RSc2857) or (no_ortholog)

85. fatty-acid-CoA ligase (hexanoate transport via vectoral Co-A coupling), EC 6.2.1.3
   CoA [cytosol] + H+ [periplasm] + Hexanoate (n-C6:0) [periplasm] + ATP [cytosol] => Diphosphate [cytosol] + H+ [cytosol] + Hexanoyl-CoA (n-C6:0CoA) [cytosol] + AMP [cytosol]
   Genes: (RSc2857) or (no_ortholog)

86. 3-oxoacyl-[acyl-carrier-protein] synthase (n-C12:1), EC 2.3.1.41
   Malonyl-[acyl-carrier protein] + H+ + cis-dec-3-enoyl-[acyl-carrier protein] (n-C10:1) => 3-oxo-cis-dodec-5-enoyl-[acyl-carrier protein] + CO2 + acyl carrier protein  (cytosol)
   Genes: RSp0357

87. 3-oxoacyl-[acyl-carrier-protein] reductase (n-C12:1), EC 1.1.1.100
   H+ + 3-oxo-cis-dodec-5-enoyl-[acyl-carrier protein] + NADPH => (R)-3-hydroxy-cis-dodec-5-enoyl-[acyl-carrier protein] + NADP+  (cytosol)
   Genes: RSc1052

88. 3-hydroxyacyl-[acyl-carrier-protein] dehydratase (n-C12:1), EC 4.2.1.61
   (R)-3-hydroxy-cis-dodec-5-enoyl-[acyl-carrier protein] => H2O + trans-3-cis-5-dodecenoyl-[acyl-carrier protein]  (cytosol)
   Genes: (RSc1415) or (no_ortholog)

89. enoyl-[acyl-carrier-protein] reductase (NADPH) (n-C12:1), EC 1.3.1.10
   NADPH + H+ + trans-3-cis-5-dodecenoyl-[acyl-carrier protein] => cis-dodec-5-enoyl-[acyl-carrier protein] (n-C12:1) + NADP+  (cytosol)
   Genes: RSc1172

90. 3-oxoacyl-[acyl-carrier-protein] synthase (n-C14:1), EC 2.3.1.41
   H+ + Malonyl-[acyl-carrier protein] + cis-dodec-5-enoyl-[acyl-carrier protein] (n-C12:1) => CO2 + 3-oxo-cis-myristol-7-eoyl-[acyl-carrier protein] + acyl carrier protein  (cytosol)
   Genes: RSp0357

91. 3-oxoacyl-[acyl-carrier-protein] reductase (n-C14:1), EC 1.1.1.100
   H+ + NADPH + 3-oxo-cis-myristol-7-eoyl-[acyl-carrier protein] => NADP+ + (R)-3-hydroxy-cis-myristol-7-eoyl-[acyl-carrier protein]  (cytosol)
   Genes: RSc1052

92. 3-hydroxyacyl-[acyl-carrier-protein] dehydratase (n-C14:1), EC 4.2.1.61
   (R)-3-hydroxy-cis-myristol-7-eoyl-[acyl-carrier protein] => H2O + trans-3-cis-7-myristoleoyl-[acyl-carrier protein]  (cytosol)
   Genes: (RSc1415) or (no_ortholog)

93. enoyl-[acyl-carrier-protein] reductase (NADH) (n-C14:1), EC 1.3.1.9
   trans-3-cis-7-myristoleoyl-[acyl-carrier protein] + H+ + NADH => cis-tetradec-7-enoyl-[acyl-carrier protein] (n-C14:1) + NAD+  (cytosol)
   Genes: RSc1172

94. enoyl-[acyl-carrier-protein] reductase (NADPH) (n-C14:1), EC 1.3.1.10
   NADPH + trans-3-cis-7-myristoleoyl-[acyl-carrier protein] + H+ => NADP+ + cis-tetradec-7-enoyl-[acyl-carrier protein] (n-C14:1)  (cytosol)
   Genes: RSc1172

95. enoyl-[acyl-carrier-protein] reductase (NADH) (n-C12:1), EC 1.3.1.9
   H+ + trans-3-cis-5-dodecenoyl-[acyl-carrier protein] + NADH => NAD+ + cis-dodec-5-enoyl-[acyl-carrier protein] (n-C12:1)  (cytosol)
   Genes: RSc1172

96. fatty-acid-CoA ligase (hexadecenoate transport via vectoral Co-A coupling), EC 6.2.1.3
   Hexadecenoate (n-C16:1) [periplasm] + H+ [periplasm] + CoA [cytosol] + ATP [cytosol] => H+ [cytosol] + Hexadecenoyl-CoA (n-C16:1CoA) [cytosol] + Diphosphate [cytosol] + AMP [cytosol]
   Genes: (RSc2857) or (no_ortholog)

97. glucosamine-1-phosphate N-acetyltransferase, EC 2.3.1.157
   D-Glucosamine 1-phosphate + Acetyl-CoA => CoA + H+ + N-Acetyl-D-glucosamine 1-phosphate  (cytosol)
   Genes: RSc0177

98. UDP-N-acetylglucosamine diphosphorylase, EC 2.7.7.23
   UTP + H+ + N-Acetyl-D-glucosamine 1-phosphate => Diphosphate + UDP-N-acetyl-D-glucosamine  (cytosol)
   Genes: RSc0177

99. UDP-N-acetylglucosamine 2-epimerase, EC 5.1.3.14
   UDP-N-acetyl-D-glucosamine <=> UDP-N-acetyl-D-mannosamine  (cytosol)
   Genes: RSp1017

100. UDP-N-acetyl-D-mannosamine oxidoreductase, EC 1.1.1.336
   2 NAD+ + H2O + UDP-N-acetyl-D-mannosamine => 3 H+ + UDP-N-acetyl-D-mannosaminouronate + 2 NADH  (cytosol)
   Genes: RSp1016

101. UDP-N-acetylglucosamine 1-carboxyvinyltransferase, EC 2.5.1.7
   UDP-N-acetyl-D-glucosamine + Phosphoenolpyruvate => UDP-N-acetyl-3-O-(1-carboxyvinyl)-D-glucosamine + Phosphate  (cytosol)
   Genes: RSc2953

102. UDP-N-acetylenolpyruvoylglucosamine reductase, EC 1.1.1.158
   NADPH + H+ + UDP-N-acetyl-3-O-(1-carboxyvinyl)-D-glucosamine => NADP+ + UDP-N-acetylmuramate  (cytosol)
   Genes: RSc2550

103. UDP-N-acetylmuramoyl-L-alanine synthetase, EC 6.3.2.8
   UDP-N-acetylmuramate + ATP + L-Alanine => ADP + UDP-N-acetylmuramoyl-L-alanine + H+ + Phosphate  (cytosol)
   Genes: RSc2843

104. UDP-N-acetylmuramoyl-L-alanyl-D-glutamate synthetase, EC 6.3.2.9
   UDP-N-acetylmuramoyl-L-alanine + ATP + D-Glutamate => ADP + H+ + Phosphate + UDP-N-acetylmuramoyl-L-alanyl-D-glutamate  (cytosol)
   Genes: RSc2846

105. UDP-N-acetylmuramoyl-L-alanyl-D-glutamyl-meso-2,6-diaminopimelate synthetase, EC 6.3.2.13
   meso-2,6-Diaminoheptanedioate + ATP + UDP-N-acetylmuramoyl-L-alanyl-D-glutamate => Phosphate + ADP + H+ + UDP-N-acetylmuramoyl-L-alanyl-D-gamma-glutamyl-meso-2,6-diaminopimelate  (cytosol)
   Genes: RSc2849

Genes: RSc1172, RSc2857, no_ortholog, RSc0177, RSc0689, RSc2849, RSc1052, RSp1017, RSc1160, RSc0178, RSc2846, RSc2848, RSc1415, RSc2550, RSc0701, RSc3142, RSc1528, RSc0682, RSc2237, RSc2953, RSc2842, RSc3126, RSc3127, RSc1054, RSp0357, RSc2844, RSc2843, RSc1053, RSp1016, RSc0913, RSc0684, RSc2847, RSc0683, RSc0685, RSc1956

Subsystem: Cell Envelope Biosynthesis